Organism: Acetomicrobium hydrogeniformans
Category: Metabolite Pathway / Metabolic
Propagated by homology from SMP0001771

## Summary
Phospholipids are membrane components in E. coli. The major phospholipids of E. coli are phosphatidylethanolamine, phosphatidylglycerol, and cardiolipin. All phospholipids contain sn-glycerol-3-phosphate esterified with fatty acids at the sn-1 and sn-2 positions. The reaction starts from a glycerone phosphate (dihydroxyacetone phosphate) produced in glycolysis. The glycerone phosphate is transformed into an sn-glycerol 3-phosphate (glycerol 3 phosphate) by NADPH-driven glycerol-3-phosphate dehydrogenase. sn-Glycerol 3-phosphate is transformed to a 1-acyl-sn-glycerol 3-phosphate (lysophosphatidic acid). This can be achieved by an sn-glycerol-3-phosphate acyltransferase that interacts either with a long-chain acyl-CoA or with an acyl-[acp]. The 1-acyl-sn-glycerol 3-phosphate is transformed into a 1,2-diacyl-sn-glycerol 3-phosphate (phosphatidic acid) through a 1-acylglycerol-3-phosphate O-acyltransferase. This compound is then converted into a CPD-diacylglycerol through a CTP phosphatidate cytididyltransferase. CPD-diacylglycerol can be transformed either into an L-1-phosphatidylserine or an L-1-phosphatidylglycerol-phosphate through a phosphatidylserine synthase or a phosphatidylglycerophosphate synthase, respectively. The L-1-phosphatidylserine transforms into L-1-phosphatidylethanolamine through a phosphatidylserine decarboxylase. On the other hand, L-1-phosphatidylglycerol-phosphate gets transformed into an L-1-phosphatidyl-glycerol through a phosphatidylglycerophosphatase. These 2 products combine to produce a cardiolipin and an ethanolamine. The L-1 phosphatidyl-glycerol can also interact with cardiolipin synthase resulting in a glycerol and a cardiolipin.

Pathway: Phospholipid Biosynthesis CL(10:0/18:1(9Z)/10:0/18:1(9Z)) (SMP0561130)